Alanine and aspartate metabolism in Escherichia coli O104 H4 str GOS2
Subsystem of AGORA2 Escherichia coli O104 H4 str GOS2, a genome-scale metabolic model of Escherichia coli O104 H4 str GOS2, version 2.01. It holds 12 reactions and 18 genes.

1. Alanine Racemase, EC 5.1.1.1
   L-alanine ⇌ D-alanine  (cytosol)
   Genes: 1038927.5.46.peg or 1038927.5.3920.peg
   Rhea 20252; KEGG R00401; MetaNetX MNXR95693

2. D-alanine--D-alanine ligase (EC 6.3.2.4)
   2 D-alanine + ATP → ADP + D-Alanyl-D-alanine + H+ + phosphate  (cytosol)
   MetaNetX MNXR614

3. D-Amino acid dehydrogenase, EC 1.4.99.1
   D-alanine + FAD + H2O → FADH2 + Ammonium + Pyruvate  (cytosol)
   Genes: WP_001266908.1 or IQC_RS0119605
   MetaNetX MNXR82105

4. N-Acetyl-L-Aspartate Amidohydrolase, EC 3.5.1.15
   N-acetyl-L-aspartate(2-) + H2O → Acetate + L-aspartate  (cytosol)
   Genes: IQC_RS0126525
   MetaNetX MNXR101806

5. Argininosuccinate Synthase, EC 6.3.4.5
   L-aspartate + ATP + L-citrulline → AMP + N(omega)-(L-Arginino)succinate + H+ + Diphosphate  (cytosol)
   Genes: 1038927.5.3134_23.peg
   Rhea 10935; KEGG R01954; MetaNetX MNXR95949

6. Argininosuccinate Lyase, EC 4.3.2.1
   N(omega)-(L-Arginino)succinate ⇌ L-arginine + Fumarate  (cytosol)
   Genes: 1038927.5.2925_26.peg or 1038927.5.3879_25.peg
   Rhea 24023; KEGG R01086; MetaNetX MNXR95948

7. Asparagine Synthase (Glutamine-Hydrolysing), EC 6.3.5.4
   L-aspartate + ATP + L-glutamine + H2O → AMP + L-asparagine + L-glutamate + H+ + Diphosphate  (cytosol)
   Genes: 1038927.5.2219_11.peg
   Rhea 12231; KEGG R00578; MetaNetX MNXR96059

8. L Aspartate ammonia ligase ADP forming
   L-aspartate + ATP + Ammonium ⇌ ADP + L-asparagine + H+ + phosphate  (cytosol)
   Genes: IQC_RS0104175
   MetaNetX MNXR93660

9. L-Asparagine Amidohydrolase / Cyanoamino Acid Metabolism / Nitrogen Metabolism Ec:3.5.1.1 Ec:3.5.1.38
   L-asparagine + H2O → L-aspartate + Ammonium  (cytosol)
   Genes: 1038927.5.4114_15.peg or 1038927.5.5264_16.peg
   MetaNetX MNXR81754

10. asparagine synthetase, EC 6.3.1.1
   L-aspartate + ATP + Ammonium → AMP + L-asparagine + H+ + Diphosphate  (cytosol)
   Genes: 1038927.5.243.peg
   MetaNetX MNXR81756

11. L-aspartase, EC 4.3.1.1
   L-aspartate → Fumarate + Ammonium  (cytosol)
   Genes: WP_000069437.1 or IQC_RS0112845
   Rhea 16604; KEGG R00490; MetaNetX MNXR96099

12. Aspartate Transaminase, EC 2.6.1.1
   2-Oxoglutarate + L-aspartate ⇌ L-glutamate + Oxaloacetate  (cytosol)
   Genes: 1038927.5.4030.peg or 1038927.5.4351.peg or 1038927.5.4654.peg
   Rhea 21827; KEGG R00355; MetaNetX MNXR96079

Genes: 1038927.5.46.peg, 1038927.5.3920.peg, 1038927.5.2925_26.peg, 1038927.5.3879_25.peg, 1038927.5.3134_23.peg, 1038927.5.2219_11.peg, 1038927.5.243.peg, IQC_RS0104175, WP_000069437.1, IQC_RS0112845, 1038927.5.4030.peg, 1038927.5.4351.peg, 1038927.5.4654.peg, WP_001266908.1, IQC_RS0119605, IQC_RS0126525, 1038927.5.4114_15.peg, 1038927.5.5264_16.peg